Styrene degradation - Acinetobacter sp. Ac-14
KEGG pathway acic00643
Organism: Acinetobacter sp. Ac-14 (Prokaryotes > Bacteria > other Gammaproteobacteria > Acinetobacter)
The steps and any description are KEGG's general ones. This genome's genes are matched to them by orthology.
Only part of this genome's gene assignments is listed here.
Class: Metabolism > Xenobiotics biodegradation and metabolism

Reactions
- 4-Maleylacetoacetate <=> 4-Fumarylacetoacetate (R03181, EC 5.2.1.2). Catalysed by maleylacetoacetate isomerase: maiA (IOD65_01310).
- 4-Fumarylacetoacetate => Fumarate + Acetoacetate. Acetoacetate + Fumarate <=> 4-Fumarylacetoacetate + H2O (R01364, EC 3.7.1.2). Catalysed by fumarylacetoacetase: fahA (IOD65_01315).
